RNA degradation - Mycobacterium tuberculosis BT2
KEGG pathway mtuu03018
Organism: Mycobacterium tuberculosis BT2 (Prokaryotes > Bacteria > Actinomycetota > Mycobacterium)
Projected from a reference pathway through KEGG orthologs, so not all of it need apply to this organism.
Class: Genetic Information Processing > Folding, sorting and degradation

The correct processing, quality control and turnover of cellular RNA molecules are critical to many aspects in the expression of genetic information. In eukaryotes, two major pathways of mRNA decay exist and both pathways are initiated by poly(A) shortening of the mRNA. In the 5' to 3' pathway, this is followed by decapping which then permits the 5' to 3' exonucleolytic degradation of transcripts. In the 3' to 5' pathway, the exosome, a large multisubunit complex, plays a key role. The exosome exists in archaeal cells, too. In bacteria, endoribonuclease E, a key enzyme involved in RNA decay and processing, organizes a protein complex called degradosome. RNase E or R interacts with the phosphate-dependent exoribonuclease polynucleotide phosphorylase, DEAD-box helicases, and additional factors in the RNA-degrading complex.

[Genes]
* rne (HKBT2_2586): putative cytoplasmic axial filament protein [K08300; EC 3.1.26.12]
* HKBT2_1080: phosphopyruvate hydratase [K01689; EC 4.2.1.11]
* gpsI (HKBT2_2932): polynucleotide phosphorylase/polyadenylase [K00962; EC 2.7.7.8]
* deaD (HKBT2_1337): ATP-dependent RNA helicase DeaD [K05592; EC 5.6.2.7]
* rho (HKBT2_1384): transcription termination factor Rho [K03628]
* HKBT2_2899: hypothetical protein [K12574; EC 3.1.-.-]
* dnaK (HKBT2_0366): chaperone DnaK [K04043]
* groEL1 (HKBT2_3615): 60 kDa chaperonin 1 GroEL1 [K04077; EC 5.6.1.7]
* groEL2 (HKBT2_0457): 60 kDa chaperonin 2 GroEL2 [K04077; EC 5.6.1.7]
* ppk (HKBT2_3139): polyphosphate kinase [K00937; EC 2.7.4.1]
* pvdS (HKBT2_3416): putative RNA polymerase sigma factor [K22468; EC 2.7.4.34]
* pcnA (HKBT2_4133): poly(A) polymerase PcnA [K00970; EC 2.7.7.19]
